# Biosynthesis of cofactors - Corynebacterium canis (part 2 of 2)
KEGG pathway ccaw01240
Organism: Corynebacterium canis (Prokaryotes > Bacteria > Actinomycetota > Corynebacterium)
Derived from the reference map by orthology, which does not show that the pathway is active here.

## De novo pyrimidine biosynthesis, glutamine (+ PRPP) => UMP (module M00051, partly present)
Step 5: Orotate + 5-Phospho-alpha-D-ribose 1-diphosphate => Orotidine 5'-phosphate. Orotidine 5'-phosphate + Diphosphate <=> Orotate + 5-Phospho-alpha-D-ribose 1-diphosphate (R01870, EC 2.4.2.10). Catalysed by orotate phosphoribosyltransferase: pyrE (CCANI_12665).
Step 6: Orotidine 5'-phosphate => UMP. Orotidine 5'-phosphate <=> UMP + CO2 (R00965, EC 4.1.1.23). Catalysed by orotidine-5'-phosphate decarboxylase: CCANI_07740.

## Menaquinone biosynthesis, chorismate (+ polyprenyl-PP) => menaquinol (module M00116, partly present)
Step 1: Chorismate <=> Isochorismate. Reaction R01717. No gene is listed for this step.
Step 2: Isochorismate => 2-Succinyl-5-enolpyruvyl-6-hydroxy-3-cyclohexene-1-carboxylate. Isochorismate + 2-Oxoglutarate <=> 2-Succinyl-5-enolpyruvyl-6-hydroxy-3-cyclohexene-1-carboxylate + CO2 (R08165, EC 2.2.1.9). Catalysed by 2-succinyl-5-enolpyruvyl-6-hydroxy-3-cyclohexene-1-carboxylate synthase: menD (CCANI_01460).
Step 3: 2-Succinyl-5-enolpyruvyl-6-hydroxy-3-cyclohexene-1-carboxylate => (1R,6R)-6-Hydroxy-2-succinylcyclohexa-2,4-diene-1-carboxylate. Reaction R08166. No gene is listed for this step.
Step 4: (1R,6R)-6-Hydroxy-2-succinylcyclohexa-2,4-diene-1-carboxylate => 2-Succinylbenzoate. 2-Succinylbenzoate + H2O <=> (1R,6R)-6-Hydroxy-2-succinylcyclohexa-2,4-diene-1-carboxylate (R04031, EC 4.2.1.113). Catalysed by o-succinylbenzoate synthase: ykfB (CCANI_01435).
Step 5: 2-Succinylbenzoate => 2-Succinylbenzoyl-CoA. ATP + 2-Succinylbenzoate + CoA <=> AMP + Diphosphate + 2-Succinylbenzoyl-CoA (R04030, EC 6.2.1.26). Catalysed by o-succinylbenzoate---CoA ligase: menE (CCANI_01425).
Step 6: 2-Succinylbenzoyl-CoA => 1,4-Dihydroxy-2-naphthoyl-CoA. 2-Succinylbenzoyl-CoA <=> 1,4-Dihydroxy-2-naphthoyl-CoA + H2O (R07263, EC 4.1.3.36). Catalysed by naphthoate synthase: menB (CCANI_01430).
Step 7: 1,4-Dihydroxy-2-naphthoyl-CoA => 1,4-Dihydroxy-2-naphthoate. Reaction R07262. No gene is listed for this step.
Step 8: 1,4-Dihydroxy-2-naphthoate + all-trans-Polyprenyl diphosphate => Demethylmenaquinol. all-trans-Polyprenyl diphosphate + 1,4-Dihydroxy-2-naphthoate <=> Demethylmenaquinol + Diphosphate + CO2 (R10757, EC 2.5.1.74). Catalysed by 1,4-dihydroxy-2-naphthoate polyprenyltransferase: menA (CCANI_01415).
Step 9: Demethylmenaquinol => Menaquinol. Demethylmenaquinol + S-Adenosyl-L-methionine <=> Menaquinol + S-Adenosyl-L-homocysteine (R09736, EC 2.1.1.163). Catalysed by demethylmenaquinone methyltransferase / 2-methoxy-6-polyprenyl-1,4-benzoquinol methylase: ubiE1 (CCANI_01475).

## Thiamine biosynthesis, prokaryotes, AIR (+ DXP/glycine) => TMP/TPP (module M00895, partly present)
Step 1: Sulfur-carrier protein => Adenylyl-[sulfur-carrier protein]. Reaction R07459. No gene is listed for this step.
Step 2: Adenylyl-[sulfur-carrier protein] => Thiocarboxy-[sulfur-carrier protein]. Reaction R07461. No gene is listed for this step.
Step 3: New starting compound: Glycine => Iminoglycine. Glycine + Oxygen <=> Iminoglycine + Hydrogen peroxide (R07463, EC 1.4.3.19). Catalysed by glycine oxidase: thiO (CCANI_12560).
Step 4: 1-Deoxy-D-xylulose 5-phosphate + Iminoglycine + Thiocarboxy-[sulfur-carrier protein] => 2-[(2R,5Z)-2-Carboxy-4-methylthiazol-5(2H)-ylidene]ethyl phosphate. 1-Deoxy-D-xylulose 5-phosphate + Iminoglycine + Thiocarboxy-[sulfur-carrier protein] <=> 2-[(2R,5Z)-2-Carboxy-4-methylthiazol-5(2H)-ylidene]ethyl phosphate + Sulfur-carrier protein + 2 H2O (R10247, EC 2.8.1.10). Catalysed by thiazole synthase: thiG (CCANI_12550).
Step 5: 2-[(2R,5Z)-2-Carboxy-4-methylthiazol-5(2H)-ylidene]ethyl phosphate => 2-(2-Carboxy-4-methylthiazol-5-yl)ethyl phosphate. Reaction R09977. No gene is listed for this step.
Step 6: New starting compound: Aminoimidazole ribotide => 4-Amino-2-methyl-5-(phosphooxymethyl)pyrimidine. Aminoimidazole ribotide + S-Adenosyl-L-methionine <=> 4-Amino-2-methyl-5-(phosphooxymethyl)pyrimidine + 5'-Deoxyadenosine + L-Methionine + Formate + CO (R03472, EC 4.1.99.17). Catalysed by phosphomethylpyrimidine synthase: thiC (CCANI_12515).
Step 7: 4-Amino-2-methyl-5-(phosphooxymethyl)pyrimidine => 4-Amino-5-hydroxymethyl-2-methylpyrimidine diphosphate. ATP + 4-Amino-2-methyl-5-(phosphooxymethyl)pyrimidine <=> ADP + 4-Amino-5-hydroxymethyl-2-methylpyrimidine diphosphate (R04509, EC 2.7.4.7). Catalysed by hydroxymethylpyrimidine/phosphomethylpyrimidine kinase: thiD (CCANI_06545).
Step 8: 4-Amino-5-hydroxymethyl-2-methylpyrimidine diphosphate + 2-(2-Carboxy-4-methylthiazol-5-yl)ethyl phosphate => Thiamin monophosphate. 4-Amino-5-hydroxymethyl-2-methylpyrimidine diphosphate + 2-(2-Carboxy-4-methylthiazol-5-yl)ethyl phosphate <=> Thiamin monophosphate + Diphosphate + CO2 (R10712, EC 2.5.1.3). Catalysed by thiamine-phosphate pyrophosphorylase: thiE (CCANI_12565).
Step 9: Thiamin monophosphate => Thiamin diphosphate. ATP + Thiamin monophosphate <=> ADP + Thiamin diphosphate (R00617, EC 2.7.4.16). Catalysed by thiamine-monophosphate kinase: thiL (CCANI_06250).

## Pyrimidine ribonucleotide biosynthesis, UMP => UDP/UTP,CDP/CTP (module M00052, partly present)
Step 1: UMP <=> UDP. ATP + UMP <=> ADP + UDP (R00158, EC 2.7.4.22). Catalysed by uridylate kinase: pyrH (CCANI_08980).
Step 2: UDP <=> UTP. ATP + UDP <=> ADP + UTP (R00156, EC 2.7.4.6). Catalysed by nucleoside-diphosphate kinase: ndk.
Step 3: UTP => CTP. Reaction R00571 or R00573. No gene is listed for this step.
Step 4: CTP <=> CDP. ATP + CDP <=> ADP + CTP (R00570, EC 2.7.4.6). Catalysed by nucleoside-diphosphate kinase: ndk.

## C1-unit interconversion, prokaryotes (module M00140, partly present)
Step 1: Tetrahydrofolate => 5,10-Methylenetetrahydrofolate. 5,10-Methylenetetrahydrofolate + Glycine + H2O <=> Tetrahydrofolate + L-Serine (R00945, EC 2.1.2.1). Catalysed by glycine hydroxymethyltransferase: glyA1 (CCANI_04690).
Step 2: 5,10-Methylenetetrahydrofolate <=> 5,10-Methenyltetrahydrofolate. 5,10-Methylenetetrahydrofolate + NADP+ <=> 5,10-Methenyltetrahydrofolate + NADPH (R01220, EC 1.5.1.5). Catalysed by methylenetetrahydrofolate dehydrogenase (NADP+) / methenyltetrahydrofolate cyclohydrolase: folD (CCANI_02510).
Step 3: 5,10-Methenyltetrahydrofolate <=> 10-Formyltetrahydrofolate. 5,10-Methenyltetrahydrofolate + H2O <=> 10-Formyltetrahydrofolate + H+ (R01655, EC 3.5.4.9). Catalysed by methylenetetrahydrofolate dehydrogenase (NADP+) / methenyltetrahydrofolate cyclohydrolase: folD.
Step 4: 10-Formyltetrahydrofolate => Tetrahydrofolate. Reaction R00943. No gene is listed for this step.

## Pantothenate biosynthesis, valine/L-aspartate => pantothenate (module M00119, partly present)
Step 1: L-Valine <=> 3-Methyl-2-oxobutanoic acid. L-Valine + 2-Oxoglutarate <=> 3-Methyl-2-oxobutanoic acid + L-Glutamate (R01214, EC 2.6.1.42). Catalysed by branched-chain amino acid aminotransferase: ilvE (CCANI_09880).
Step 2: 3-Methyl-2-oxobutanoic acid => 2-Dehydropantoate. Reaction R01226. No gene is listed for this step.
Step 3: 2-Dehydropantoate => (R)-Pantoate. (R)-Pantoate + NADP+ <=> 2-Dehydropantoate + NADPH + H+ (R02472, EC 1.1.1.169). Catalysed by 2-dehydropantoate 2-reductase: CCANI_04970.
Step 4: New starting compound: L-Aspartate => beta-Alanine. Reaction R00489. No gene is listed for this step.
Step 5: (R)-Pantoate + beta-Alanine => Pantothenate. ATP + (R)-Pantoate + beta-Alanine <=> AMP + Diphosphate + Pantothenate (R02473, EC 6.3.2.1). Catalysed by pantoate--beta-alanine ligase: panC (CCANI_12255).

## Biotin biosynthesis, pimeloyl-ACP/CoA => biotin (module M00123, partly present)
Step 1: Pimeloyl-[acyl-carrier protein] => 8-Amino-7-oxononanoate. Reaction R10124. No gene is listed for this step.
Step 2: New starting compound: Pimeloyl-CoA => 8-Amino-7-oxononanoate. Reaction R03210. No gene is listed for this step.
Step 3: 8-Amino-7-oxononanoate => 7,8-Diaminononanoate. S-Adenosyl-L-methionine + 8-Amino-7-oxononanoate <=> S-Adenosyl-4-methylthio-2-oxobutanoate + 7,8-Diaminononanoate (R03231, EC 2.6.1.62). Catalysed by adenosylmethionine---8-amino-7-oxononanoate aminotransferase: bioA (CCANI_06740).
Step 4: 7,8-Diaminononanoate => Dethiobiotin. ATP + 7,8-Diaminononanoate + CO2 <=> ADP + Orthophosphate + Dethiobiotin (R03182, EC 6.3.3.3). Catalysed by dethiobiotin synthetase: bioD (CCANI_06745).
Step 5: Dethiobiotin => Biotin. Dethiobiotin + Sulfur donor + 2 S-Adenosyl-L-methionine + 2 e- + 2 H+ <=> Biotin + 2 L-Methionine + 2 5'-Deoxyadenosine (R01078, EC 2.8.1.6). Catalysed by biotin synthase: bioB (CCANI_09375).

## Further reactions
Sirohydrochlorin => Cobalt-sirohydrochlorin. Sirohydrochlorin + Cobalt ion <=> Cobalt-sirohydrochlorin + 2 H+ (R05807, EC 4.99.1.3). Catalysed by sirohydrochlorin cobaltochelatase: CCANI_05945.
Cobalt-sirohydrochlorin => Cobalt-factor III. Cobalt-sirohydrochlorin + S-Adenosyl-L-methionine <=> Cobalt-factor III + S-Adenosyl-L-homocysteine (R05808, EC 2.1.1.151). Catalysed by precorrin-2 C20-methyltransferase / precorrin-3B C17-methyltransferase: cobI2.
Cobalt-precorrin 4 => Cobalt-precorrin 5A. Cobalt-precorrin 4 + S-Adenosyl-L-methionine <=> Cobalt-precorrin 5A + S-Adenosyl-L-homocysteine (R05810, EC 2.1.1.271). Catalysed by precorrin-4/cobalt-precorrin-4 C11-methyltransferase: cobM.
Cobalt-precorrin 6 => Cobalt-dihydro-precorrin 6. Cobalt-precorrin 6 + NADH + H+ <=> Cobalt-dihydro-precorrin 6 + NAD+ (R05812, EC 1.3.1.106). Catalysed by precorrin-6A/cobalt-precorrin-6A reductase: cobK.
Cobalt-dihydro-precorrin 6 => Cobalt-precorrin 7. Cobalt-dihydro-precorrin 6 + S-Adenosyl-L-methionine <=> Cobalt-precorrin 7 + S-Adenosyl-L-homocysteine + CO2 (R07774, EC 2.1.1.196). Catalysed by precorrin-6B C5,15-methyltransferase / cobalt-precorrin-6B C5,C15-methyltransferase: cobL.
Cobalt-precorrin 7 => Cobalt-precorrin 8. Cobalt-precorrin 7 + S-Adenosyl-L-methionine <=> Cobalt-precorrin 8 + S-Adenosyl-L-homocysteine (R07775, EC 2.1.1.289). Catalysed by precorrin-6B C5,15-methyltransferase / cobalt-precorrin-6B C5,C15-methyltransferase: cobL.
Cobalt-precorrin 8 <=> Cobyrinate (R05814, EC 5.4.99.60). Catalysed by precorrin-8X/cobalt-precorrin-8 methylmutase: cobH.
Cobyrinate => Cob(II)yrinate a,c diamide. Cobyrinate + 2 L-Glutamine + 2 ATP + 2 H2O <=> Cob(II)yrinate a,c diamide + 2 L-Glutamate + 2 ADP + 2 Orthophosphate (R05815, EC 6.3.5.11). Catalysed by cobyrinic acid a,c-diamide synthase: cobB1.
3-Ketoglutaryl-[acp] methyl ester => 3-Hydroxyglutaryl-[acp] methyl ester. 3-Ketoglutaryl-[acp] methyl ester + NADPH + H+ <=> 3-Hydroxyglutaryl-[acp] methyl ester + NADP+ (R10116, EC 1.1.1.100). Catalysed by 3-oxoacyl-[acyl-carrier protein] reductase: fabG2 (CCANI_04150), fabG3 (CCANI_09475).
3-Ketopimeloyl-[acp] methyl ester => 3-Hydroxypimeloyl-[acp] methyl ester. 3-Ketopimeloyl-[acp] methyl ester + NADPH + H+ <=> 3-Hydroxypimeloyl-[acp] methyl ester + NADP+ (R10120, EC 1.1.1.100). Catalysed by 3-oxoacyl-[acyl-carrier protein] reductase: fabG2, fabG3.
2-Methoxy-6-all-trans-polyprenyl-1,4-benzoquinol => 5-Methoxy-2-methyl-3-(all-trans-polyprenyl)benzene-1,4-diol. S-Adenosyl-L-methionine + 2-Methoxy-6-all-trans-polyprenyl-1,4-benzoquinol <=> S-Adenosyl-L-homocysteine + 5-Methoxy-2-methyl-3-(all-trans-polyprenyl)benzene-1,4-diol (R09737, EC 2.1.1.201). Catalysed by demethylmenaquinone methyltransferase / 2-methoxy-6-polyprenyl-1,4-benzoquinol methylase: ubiE1.
Nicotinate D-ribonucleotide => Deamino-NAD+. ATP + Nicotinate D-ribonucleotide <=> Diphosphate + Deamino-NAD+ (R03005, EC 2.7.7.18). Catalysed by nicotinate-nucleotide adenylyltransferase: nadD (CCANI_10695).
Deamino-NAD+ => NAD+. ATP + Deamino-NAD+ + Ammonia <=> AMP + Diphosphate + NAD+ (R00189, EC 6.3.1.5). Catalysed by NAD+ synthase: nadE (CCANI_11475).
D-Fructose 6-phosphate => D-Mannose 6-phosphate. D-Mannose 6-phosphate <=> D-Fructose 6-phosphate (R00772, EC 5.3.1.8). Catalysed by mannose-6-phosphate isomerase: manA (CCANI_03210).
D-Mannose 1-phosphate => GDP-mannose. GTP + D-Mannose 1-phosphate <=> Diphosphate + GDP-mannose (R00885, EC 2.7.7.13). Catalysed by mannose-1-phosphate guanylyltransferase: hddC (CCANI_03180).
D-Glucose 1-phosphate => UDP-glucose. UTP + D-Glucose 1-phosphate <=> Diphosphate + UDP-glucose (R00289, EC 2.7.7.9). Catalysed by UTP--glucose-1-phosphate uridylyltransferase: gtaB (CCANI_04060).
UDP-glucose => UDP-glucuronate. UDP-glucose + H2O + 2 NAD+ <=> UDP-glucuronate + 2 NADH + 2 H+ (R00286, EC 1.1.1.22). Catalysed by UDPglucose 6-dehydrogenase: tuaD (CCANI_09180).
2-Oxo-3-hydroxy-4-phosphobutanoate <=> O-Phospho-4-hydroxy-L-threonine. O-Phospho-4-hydroxy-L-threonine + 2-Oxoglutarate <=> 2-Oxo-3-hydroxy-4-phosphobutanoate + L-Glutamate (R05085, EC 2.6.1.52). Catalysed by phosphoserine aminotransferase: serC (CCANI_03755).
GTP => (8S)-3',8-Cyclo-7,8-dihydroguanosine 5'-triphosphate. GTP + S-Adenosyl-L-methionine + Reduced acceptor <=> (8S)-3',8-Cyclo-7,8-dihydroguanosine 5'-triphosphate + 5'-Deoxyadenosine + L-Methionine + Acceptor (R09394, EC 4.1.99.22). Catalysed by GTP 3',8-cyclase: moaA (CCANI_05660).
(8S)-3',8-Cyclo-7,8-dihydroguanosine 5'-triphosphate => Precursor Z. (8S)-3',8-Cyclo-7,8-dihydroguanosine 5'-triphosphate + H2O <=> Precursor Z + Diphosphate (R11372, EC 4.6.1.17). Catalysed by cyclic pyranopterin monophosphate synthase: moaC2 (CCANI_05640).
Adenylated molybdopterin => Molybdoenzyme molybdenum cofactor. Adenylated molybdopterin + Molybdate <=> Molybdoenzyme molybdenum cofactor + AMP + H2O (R09735, EC 2.10.1.1). Catalysed by molybdopterin molybdotransferase: moeA1 (CCANI_04065), moeA2 (CCANI_05645).
8-Amino-7-(carboxyamino)nonanoate => Dethiobiotin. 8-Amino-7-(carboxyamino)nonanoate + ATP <=> Dethiobiotin + ADP + Orthophosphate (R12934, EC 6.3.3.3). Catalysed by dethiobiotin synthetase: bioD.
Fe-coproporphyrin III => Heme. Fe-coproporphyrin III + 2 S-Adenosyl-L-methionine <=> Heme + 2 CO2 + 2 5'-Deoxyadenosine + 2 L-Methionine (R12002, EC 1.3.98.6). Catalysed by AdoMet-dependent heme synthase: albA1 (CCANI_10895).
D-Ribose 5-phosphate + D-Glyceraldehyde 3-phosphate + L-Glutamine => Pyridoxal phosphate. D-Ribose 5-phosphate + D-Glyceraldehyde 3-phosphate + L-Glutamine <=> Pyridoxal phosphate + L-Glutamate + 3 H2O + Orthophosphate (R10089, EC 4.3.3.6). Catalysed by pyridoxal 5'-phosphate synthase pdxS subunit: pdxS (CCANI_08050); pyridoxal 5'-phosphate synthase pdxT subunit: pdxT (CCANI_08035).
Chorismate => 4-Amino-4-deoxychorismate. Chorismate + L-Glutamine <=> 4-Amino-4-deoxychorismate + L-Glutamate (R01716, EC 2.6.1.85). Catalysed by para-aminobenzoate synthetase: pabB (CCANI_03715).
4-Amino-4-deoxychorismate => 4-Aminobenzoate. 4-Amino-4-deoxychorismate <=> 4-Aminobenzoate + Pyruvate (R05553, EC 4.1.3.38). Catalysed by 4-amino-4-deoxychorismate lyase: dat (CCANI_11745).
Heme => Heme O. Heme + H2O + trans,trans-Farnesyl diphosphate <=> Heme O + Diphosphate (R07411, EC 2.5.1.141). Catalysed by heme o synthase: ctaB (CCANI_07490).
Heme O => Heme A. Heme O + H2O + 2 Acceptor <=> Heme A + 2 Reduced acceptor (R07412, EC 1.17.99.9). Catalysed by heme a synthase: ctaA2 (CCANI_07480).
GTP => 7,8-Dihydroneopterin 3'-triphosphate. GTP + H2O <=> 7,8-Dihydroneopterin 3'-triphosphate + Formate (R00424, EC 3.5.4.16). Catalysed by GTP cyclohydrolase IA: folE.
4-Methyl-5-(2-phosphooxyethyl)thiazole + 4-Amino-5-hydroxymethyl-2-methylpyrimidine diphosphate => Thiamin monophosphate. 4-Amino-5-hydroxymethyl-2-methylpyrimidine diphosphate + 4-Methyl-5-(2-phosphooxyethyl)thiazole <=> Diphosphate + Thiamin monophosphate (R03223, EC 2.5.1.3). Catalysed by thiamine-phosphate pyrophosphorylase: thiE.
NAD+ => NADP+. ATP + NAD+ <=> ADP + NADP+ (R00104, EC 2.7.1.23). Catalysed by NAD+ kinase: ppnK (CCANI_06665).
Dihydrofolate <=> Folate. Dihydrofolate + NAD+ <=> Folate + NADH + H+ (R02235, EC 1.5.1.3). Catalysed by dihydrofolate reductase: folA.
Folate => Tetrahydrofolate. Tetrahydrofolate + 2 NAD+ <=> Folate + 2 NADH + 2 H+ (R00937, EC 1.5.1.3). Catalysed by dihydrofolate reductase: folA.
Tetrahydrofolate <=> THF-L-glutamate. ATP + Tetrahydrofolate + L-Glutamate <=> ADP + Orthophosphate + THF-L-glutamate (R00942, EC 6.3.2.17). Catalysed by dihydrofolate synthase / folylpolyglutamate synthase: fgs.
Folate => Tetrahydrofolate. Tetrahydrofolate + 2 NADP+ <=> Folate + 2 NADPH + 2 H+ (R00940, EC 1.5.1.3). Catalysed by dihydrofolate reductase: folA.
Dihydrofolate <=> Folate. Dihydrofolate + NADP+ <=> Folate + NADPH + H+ (R02236, EC 1.5.1.3). Catalysed by dihydrofolate reductase: folA.
4-Amino-5-hydroxymethyl-2-methylpyrimidine => 4-Amino-2-methyl-5-(phosphooxymethyl)pyrimidine. ATP + 4-Amino-5-hydroxymethyl-2-methylpyrimidine <=> ADP + 4-Amino-2-methyl-5-(phosphooxymethyl)pyrimidine (R03471, EC 2.7.1.49). Catalysed by hydroxymethylpyrimidine/phosphomethylpyrimidine kinase: thiD.
Enzyme N6-(dihydrolipoyl)lysine <=> Enzyme N6-(lipoyl)lysine. Enzyme N6-(dihydrolipoyl)lysine + NAD+ <=> Enzyme N6-(lipoyl)lysine + NADH + H+ (R07618, EC 1.8.1.4). Catalysed by dihydrolipoyl dehydrogenase: lpd (CCANI_00980).
L-Methionine => S-Adenosyl-L-methionine. Orthophosphate + Diphosphate + S-Adenosyl-L-methionine <=> ATP + L-Methionine + H2O (R00177, EC 2.5.1.6). Catalysed by S-adenosylmethionine synthetase: metK (CCANI_07705).
Nicotinamide => Nicotinate. Nicotinamide + H2O <=> Nicotinate + Ammonia (R01268, EC 3.5.1.19). Catalysed by nicotinamidase/pyrazinamidase: CCANI_11215.
Nicotinate => Nicotinate D-ribonucleotide. Nicotinate D-ribonucleotide + Diphosphate + ADP + Orthophosphate <=> Nicotinate + 5-Phospho-alpha-D-ribose 1-diphosphate + ATP + H2O + H+ (R01724, EC 6.3.4.21). Catalysed by nicotinate phosphoribosyltransferase: pncB1 (CCANI_11385).
Cob(I)alamin => Cobamide coenzyme. ATP + Cob(I)alamin <=> Triphosphate + Cobamide coenzyme (R01492, EC 2.5.1.17). Catalysed by cob(I)alamin adenosyltransferase: CCANI_11565; cob(I)alamin adenosyltransferase: cobO.
L-Cysteine => [Enzyme]-S-sulfanylcysteine. [Enzyme]-cysteine + L-Cysteine <=> [Enzyme]-S-sulfanylcysteine + L-Alanine (R07460, EC 2.8.1.7). Catalysed by cysteine desulfurase: iscS (CCANI_05810).
Reduced FMN => Dimethylbenzimidazole. Reduced FMN + Oxygen <=> Dimethylbenzimidazole + D-Erythrose 4-phosphate + H2O (R09083, EC 1.13.11.79). Catalysed by 5,6-dimethylbenzimidazole synthase: bluB (CCANI_11825).
7,8-Dihydrobiopterin => Tetrahydrobiopterin. Tetrahydrobiopterin + NADP+ <=> 7,8-Dihydrobiopterin + NADPH + H+ (R11765, EC 1.5.1.3). Catalysed by dihydrofolate reductase: folA.
THF-polyglutamate <=> THF-polyglutamate. ATP + THF-polyglutamate(n) + L-Glutamate <=> ADP + Orthophosphate + THF-polyglutamate(n+1) (R04241, EC 6.3.2.17). Catalysed by dihydrofolate synthase / folylpolyglutamate synthase: fgs.

## Modules complete in this genome
Tetrahydrofolate biosynthesis, GTP => THF (M00126)
Adenine ribonucleotide biosynthesis, IMP => ADP,ATP (M00049)
Coenzyme A biosynthesis, pantothenate => CoA (M00120)
Cobalamin biosynthesis, cobyrinate a,c-diamide => cobalamin (M00122)
Lipoic acid biosynthesis, plants and bacteria, octanoyl-ACP => dihydrolipoyl-E2/H (M00881)
Heme biosynthesis, bacteria, glutamyl-tRNA => coproporphyrin III => heme (M00926)
Pyridoxal phosphate biosynthesis, R5P + glyceraldehyde-3P + glutamine => pyridoxal-P (M00916)
